Tyrosine metabolism in Enterococcus faecium UAA1280
Subsystem of AGORA2 Enterococcus faecium UAA1280, a genome-scale metabolic model of Enterococcus faecium UAA1280, version 2.01. It holds 5 reactions and 6 genes.

1. 3-Hydroxy-L-Tyrosine Carboxy-Lyase, EC 4.1.1.28
   L-dopa + H+ => CO2 + Dopamine  (cytosol)
   Genes: 1158553.3.405.peg

2. prephenate dehydrogenase, EC 1.3.1.12
   NAD+ + Prephenate => 3-(4-hydroxyphenyl)pyruvate + CO2 + NADH  (cytosol)
   Genes: 1158553.3.1305_15.peg

3. Tyrosine Transaminase, EC 2.6.1.1, 2.6.1.5, 2.6.1.57, 2.6.1.9
   2-Oxoglutarate + L-tyrosine <=> 3-(4-hydroxyphenyl)pyruvate + L-glutamate  (cytosol)
   Genes: 1158553.3.552_21.peg or 1158553.3.768_21.peg or 1158553.3.941_21.peg

4. PrephenateNADP+ oxidoreductase(decarboxylating), EC 1.3.1.13
   NADP+ + Prephenate => 3-(4-hydroxyphenyl)pyruvate + CO2 + NADPH  (cytosol)
   Genes: UA3_RS06385

5. L-Tyrosine Carboxy-Lyase, EC 4.1.1.25, 4.1.1.28
   H+ + L-tyrosine => CO2 + Tyramine  (cytosol)
   Genes: 1158553.3.405.peg